Citric Acid Cycle in Clostridium ventriculi 2789STDY5834858
Subsystem of EMBL GEMs Clostridium ventriculi 2789STDY5834858, a genome-scale metabolic model of Clostridium ventriculi 2789STDY5834858. It holds 4 reactions and 6 genes.
The model file names no subsystems; reactions are grouped by the subsystem or pathway that their identifiers have in BiGG, VMH, KEGG or MetaCyc, so a group may be only a fragment of its pathway.

1. Citrate lyase (CITL), EC 4.1.3.6
   Citrate => Acetate + Oxaloacetate  (cytosol)
   Genes: WP_055258023.1 and WP_055258026.1 and WP_055258028.1

2. Malate dehydrogenase (MDH), EC 1.1.1.37
   L-Malate + NAD+ <=> H+ + NADH + Oxaloacetate  (cytosol)
   Genes: WP_055257666.1

3. Fumarase (FUM), EC 4.2.1.2
   Fumarate + H2O <=> L-Malate  (cytosol)
   Genes: WP_055259712.1 and WP_055259714.1

4. Succinyl-CoA synthetase (ADP-forming) (SUCOAS), EC 6.2.1.5
   ATP + CoA + Succinate <=> ADP + Phosphate + Succinyl-CoA  (cytosol)

Genes: WP_055258023.1, WP_055258026.1, WP_055258028.1, WP_055259712.1, WP_055259714.1, WP_055257666.1